Lactobacillus johnsonii strain UMNLJ22 (Tjmoutinho/Lactobacillus): Ubiquinone and other terpenoid-quinone biosynthesis
Organism: Lactobacillus johnsonii
7 reactions and 1 gene.
The model file names no subsystems; reactions are grouped by the subsystem or pathway that their identifiers have in BiGG, VMH, KEGG or MetaCyc, so a group may be only a fragment of its pathway.

reaction | equation | compartment | EC | gene rule | PMID
rxn00527_c: L-Tyrosine:2-oxoglutarate aminotransferase | 2-Oxoglutarate + L-Tyrosine <-> L-Glutamate + p-hydroxyphenylpyruvate | cytosol | 2.6.1.1, 2.6.1.5, 2.6.1.57 | 33959_._306_._peg_._1750 | -
rxn03893_c: all-trans-octaprenyl-diphosphate:4-hydroxybenzoate 3-octaprenyltransferase | 4-Hydroxybenzoate + Farnesylfarnesylgeraniol -> PPi + H+ + 3-Octaprenyl-4-hydroxybenzoate | cytosol | 2.5.1.-, 2.5.1.39 | - | -
rxn03393_c: 3-octaprenyl-4-hydroxybenzoate carboxy-lyase | H+ + 3-Octaprenyl-4-hydroxybenzoate -> CO2 + 2-Octaprenylphenol | cytosol | 4.1.1.- | - | -
rxn03397_c | S-Adenosyl-L-methionine + 2-Octaprenyl-6-methoxy-1,4-benzoquinone -> S-Adenosyl-homocysteine + H+ + 2-Octaprenyl-3-methyl-6-methoxy-1,4-benzoquinone | cytosol | 2.1.1.201 | - | -
rxn04139_c: 2-Octaprenyl-3-methyl-6-methoxy-1,4-benzoquinone ,NADPH2:oxygen oxidoreductase | NADPH + O2 + H+ + 2-Octaprenyl-3-methyl-6-methoxy-1,4-benzoquinone -> H2O + NADP + 2-Octaprenyl-3-methyl-5-hydroxy-6-methoxy-1,4-benzoquinone | cytosol | 1.14.13.- | - | -
rxn11946_c: 3-demethylubiquinone-9 3-o-methyltransferase | S-Adenosyl-L-methionine + 2-Octaprenyl-3-methyl-5-hydroxy-6-methoxy-1,4-benzoquinone -> S-Adenosyl-homocysteine + H+ + Ubiquinone-8 | cytosol | 2.1.1.64 | - | -
rxn03395_c: S-adenosyl-L-methionine:3-(all-trans-octaprenyl)benzene-1,2-diol 2-O-methyltransferase | S-Adenosyl-L-methionine + 2-Octaprenyl-6-hydroxyphenol -> S-Adenosyl-homocysteine + H+ + 2-Octaprenyl-6-methoxyphenol | cytosol | 2.1.1.222 | - | -